A KEGG organism pathway
Organism: Mycobacterium canettii CIPT 140070010 (Prokaryotes > Bacteria > Actinomycetota > Mycobacterium)
Derived from the reference map by orthology, which does not show that the pathway is active here.

Reaction sequence 1:
Step 1: Pyruvate => (S)-2-Acetolactate. (S)-2-Acetolactate + CO2 <=> 2 Pyruvate (R00226, EC 2.2.1.6). Catalysed by acetolactate synthase I/II/III large subunit: ilvB (BN42_41011), BN42_50148, ilvX (BN42_80003); acetolactate synthase I/III small subunit: ilvH (BN42_41010).
Step 2: (S)-2-Acetolactate <=> 3-Hydroxy-3-methyl-2-oxobutanoic acid (R05071, EC 1.1.1.86). Catalysed by ketol-acid reductoisomerase: ilvC (BN42_41009).
Step 3: 3-Hydroxy-3-methyl-2-oxobutanoic acid => (R)-2,3-Dihydroxy-3-methylbutanoate. (R)-2,3-Dihydroxy-3-methylbutanoate + NADP+ <=> 3-Hydroxy-3-methyl-2-oxobutanoic acid + NADPH + H+ (R04440, EC 1.1.1.86). Catalysed by ketol-acid reductoisomerase: ilvC.
- Alternative to steps 2-3: (S)-2-Acetolactate => (R)-2,3-Dihydroxy-3-methylbutanoate. (R)-2,3-Dihydroxy-3-methylbutanoate + NADP+ <=> (S)-2-Acetolactate + NADPH + H+ (R04439, EC 1.1.1.86). Catalysed by ketol-acid reductoisomerase: ilvC.
Step 4: (R)-2,3-Dihydroxy-3-methylbutanoate => 3-Methyl-2-oxobutanoic acid. (R)-2,3-Dihydroxy-3-methylbutanoate <=> 3-Methyl-2-oxobutanoic acid + H2O (R04441, EC 4.2.1.9). Catalysed by dihydroxy-acid dehydratase: ilvD (BN42_10233).
Step 5: 3-Methyl-2-oxobutanoic acid <=> L-Valine. L-Valine + 2-Oxoglutarate <=> 3-Methyl-2-oxobutanoic acid + L-Glutamate (R01214, EC 2.6.1.42). Catalysed by branched-chain amino acid aminotransferase: ilvE (BN42_40127).
Step 6: New starting compound: 2-Oxobutanoate => (S)-2-Aceto-2-hydroxybutanoate. Pyruvate + 2-Oxobutanoate <=> (S)-2-Aceto-2-hydroxybutanoate + CO2 (R08648, EC 2.2.1.6). Catalysed by acetolactate synthase I/II/III large subunit: ilvB, BN42_50148, ilvX; acetolactate synthase I/III small subunit: ilvH.
Step 7: (S)-2-Aceto-2-hydroxybutanoate <=> (R)-3-Hydroxy-3-methyl-2-oxopentanoate (R05069, EC 1.1.1.86). Catalysed by ketol-acid reductoisomerase: ilvC.
Step 8: (R)-3-Hydroxy-3-methyl-2-oxopentanoate => (R)-2,3-Dihydroxy-3-methylpentanoate. (R)-2,3-Dihydroxy-3-methylpentanoate + NADP+ <=> (R)-3-Hydroxy-3-methyl-2-oxopentanoate + NADPH + H+ (R05068, EC 1.1.1.86). Catalysed by ketol-acid reductoisomerase: ilvC.
Step 9: (R)-2,3-Dihydroxy-3-methylpentanoate => (S)-3-Methyl-2-oxopentanoic acid. (R)-2,3-Dihydroxy-3-methylpentanoate <=> (S)-3-Methyl-2-oxopentanoic acid + H2O (R05070, EC 4.2.1.9). Catalysed by dihydroxy-acid dehydratase: ilvD.
Step 10: (S)-3-Methyl-2-oxopentanoic acid <=> L-Isoleucine. L-Isoleucine + 2-Oxoglutarate <=> (S)-3-Methyl-2-oxopentanoic acid + L-Glutamate (R02199, EC 2.6.1.42). Catalysed by branched-chain amino acid aminotransferase: ilvE.

Reaction sequence 2:
Step 1: Oxaloacetate + Acetyl-CoA => Citrate. Citrate + CoA <=> Acetyl-CoA + H2O + Oxaloacetate (R00351, EC 2.3.3.1, 2.3.3.5). Catalysed by citrate synthase: citA (BN42_20675), gltA (BN42_20681), gltA (BN42_20984).
Step 2: Citrate => Isocitrate. Citrate <=> cis-Aconitate + H2O (R01325, EC 4.2.1.3). Catalysed by aconitate hydratase: acnA (BN42_21399). Then: Isocitrate <=> cis-Aconitate + H2O (R01900, EC 4.2.1.3). Catalysed by aconitate hydratase: acnA. Alternatively: Citrate <=> Isocitrate (R01324, EC 4.2.1.3). Catalysed by aconitate hydratase: acnA.
Step 3: Isocitrate => 2-Oxoglutarate. Isocitrate + NADP+ <=> Oxalosuccinate + NADPH + H+ (R01899, EC 1.1.1.42). Catalysed by isocitrate dehydrogenase: icd (BN42_10099), icd (BN42_41402). Then: Oxalosuccinate <=> 2-Oxoglutarate + CO2 (R00268, EC 1.1.1.42). Catalysed by isocitrate dehydrogenase: icd. Alternatively: Isocitrate + NADP+ <=> 2-Oxoglutarate + CO2 + NADPH + H+ (R00267, EC 1.1.1.42). Catalysed by isocitrate dehydrogenase: icd.

Reaction sequence 3:
Step 1: L-Glutamate => N-Acetyl-L-glutamate. Acetyl-CoA + L-Glutamate <=> CoA + N-Acetyl-L-glutamate (R00259, EC 2.3.1.1). Catalysed by amino-acid N-acetyltransferase: argA (BN42_40725); glutamate N-acetyltransferase / amino-acid N-acetyltransferase: argJ (BN42_21581); N-acetylglutamate synthase: BN42_20149.
Step 2: N-Acetyl-L-glutamate => N-Acetyl-L-glutamate 5-phosphate. ATP + N-Acetyl-L-glutamate <=> ADP + N-Acetyl-L-glutamate 5-phosphate (R02649, EC 2.7.2.8). Catalysed by acetylglutamate kinase: argB (BN42_21582).
Step 3: N-Acetyl-L-glutamate 5-phosphate => N-Acetyl-L-glutamate 5-semialdehyde. N-Acetyl-L-glutamate 5-semialdehyde + Orthophosphate + NADP+ <=> N-Acetyl-L-glutamate 5-phosphate + NADPH + H+ (R03443, EC 1.2.1.38). Catalysed by N-acetyl-gamma-glutamyl-phosphate reductase: argC (BN42_21580).
Step 4: N-Acetyl-L-glutamate 5-semialdehyde => N-Acetylornithine. N-Acetylornithine + 2-Oxoglutarate <=> N-Acetyl-L-glutamate 5-semialdehyde + L-Glutamate (R02283, EC 2.6.1.11). Catalysed by acetylornithine/N-succinyldiaminopimelate aminotransferase: argD (BN42_21583).
Step 5: N-Acetylornithine => L-Ornithine. N-Acetylornithine + L-Glutamate <=> L-Ornithine + N-Acetyl-L-glutamate (R02282, EC 2.3.1.35). Catalysed by glutamate N-acetyltransferase / amino-acid N-acetyltransferase: argJ.

Reaction sequence 4:
Step 1: 3-Methyl-2-oxobutanoic acid + Acetyl-CoA => alpha-Isopropylmalate. alpha-Isopropylmalate + CoA <=> Acetyl-CoA + 3-Methyl-2-oxobutanoic acid + H2O (R01213, EC 2.3.3.13). Catalysed by 2-isopropylmalate synthase: leuA (BN42_90228).
Step 2: alpha-Isopropylmalate => (2R,3S)-3-Isopropylmalate. alpha-Isopropylmalate <=> 2-Isopropylmaleate + H2O (R03968, EC 4.2.1.33). Catalysed by 3-isopropylmalate/(R)-2-methylmalate dehydratase large subunit: leuC (BN42_40993); 3-isopropylmalate/(R)-2-methylmalate dehydratase small subunit: leuD (BN42_40992). Then: (2R,3S)-3-Isopropylmalate <=> 2-Isopropylmaleate + H2O (R04001, EC 4.2.1.33). Catalysed by 3-isopropylmalate/(R)-2-methylmalate dehydratase large subunit: leuC; 3-isopropylmalate/(R)-2-methylmalate dehydratase small subunit: leuD.
Step 3: (2R,3S)-3-Isopropylmalate => 4-Methyl-2-oxopentanoate. (2R,3S)-3-Isopropylmalate + NAD+ <=> (2S)-2-Isopropyl-3-oxosuccinate + NADH + H+ (R04426, EC 1.1.1.85). Catalysed by 3-isopropylmalate dehydrogenase: leuB (BN42_41002). Then: 4-Methyl-2-oxopentanoate + CO2 <=> (2S)-2-Isopropyl-3-oxosuccinate (R01652). Non-enzymatic.

Reaction sequence 5 (genes listed for only part of it):
Step 1: Pyruvate => (R)-2-Methylmalate. Reaction R07399. No gene is listed for this step.
Step 2: (R)-2-Methylmalate => 2-Methylmaleate. (R)-2-Methylmalate <=> 2-Methylmaleate + H2O (R03896, EC 4.2.1.35). Catalysed by 3-isopropylmalate/(R)-2-methylmalate dehydratase large subunit: leuC; 3-isopropylmalate/(R)-2-methylmalate dehydratase small subunit: leuD.
Step 3: 2-Methylmaleate => D-erythro-3-Methylmalate. 2-Methylmaleate + H2O <=> D-erythro-3-Methylmalate (R03898, EC 4.2.1.35). Catalysed by 3-isopropylmalate/(R)-2-methylmalate dehydratase large subunit: leuC; 3-isopropylmalate/(R)-2-methylmalate dehydratase small subunit: leuD.
Step 4: D-erythro-3-Methylmalate => 2-Oxobutanoate. 2-Oxobutanoate + CO2 + NADH + H+ <=> D-erythro-3-Methylmalate + NAD+ (R00994, EC 1.1.1.85). Catalysed by 3-isopropylmalate dehydrogenase: leuB.

Further reactions:
- L-Aspartate => 4-Phospho-L-aspartate. ATP + L-Aspartate <=> ADP + 4-Phospho-L-aspartate (R00480, EC 2.7.2.4). Catalysed by aspartate kinase: ask (BN42_90226).
- 4-Phospho-L-aspartate => L-Aspartate 4-semialdehyde. L-Aspartate 4-semialdehyde + Orthophosphate + NADP+ <=> 4-Phospho-L-aspartate + NADPH + H+ (R02291, EC 1.2.1.11). Catalysed by aspartate-semialdehyde dehydrogenase: asd (BN42_90225).
- 2-Oxoglutarate <=> L-Glutamate. L-Alanine + 2-Oxoglutarate <=> Pyruvate + L-Glutamate (R00258, EC 2.6.1.2). Catalysed by alanine-synthesizing transaminase: BN42_20066.
- 2-Oxoglutarate => Succinyl-CoA. 2 Reduced ferredoxin + Succinyl-CoA + CO2 + 2 H+ <=> 2 Oxidized ferredoxin + 2-Oxoglutarate + CoA (R01197, EC 1.2.7.11, 1.2.7.3). Catalysed by 2-oxoglutarate/2-oxoacid ferredoxin oxidoreductase subunit alpha: BN42_40402; 2-oxoglutarate/2-oxoacid ferredoxin oxidoreductase subunit beta: BN42_40401.
- 2-Oxoglutarate => Succinyl-CoA. 2-Oxoglutarate + CoA + NAD+ <=> Succinyl-CoA + CO2 + NADH + H+ (R08549, EC 1.2.1.105). Catalysed by dihydrolipoyl dehydrogenase: lpd (BN42_20186); multifunctional 2-oxoglutarate metabolism enzyme: kgd (BN42_21121).
- 2-Oxoadipate => Glutaryl-CoA. 2-Oxoadipate + CoA + NAD+ <=> Glutaryl-CoA + CO2 + NADH + H+ (R01933, EC 1.2.1.-). Catalysed by dihydrolipoyl dehydrogenase: lpd.
- Pyruvate => Acetyl-CoA. Pyruvate + CoA + NAD+ <=> Acetyl-CoA + CO2 + NADH + H+ (R00209, EC 1.2.1.104). Catalysed by pyruvate dehydrogenase E1 component: aceE (BN42_40165); dihydrolipoyl dehydrogenase: lpd; pyruvate dehydrogenase E2 component (dihydrolipoyllysine-residue acetyltransferase): dlaT (BN42_40133).
- Pyruvate => Acetyl-CoA. 2 Reduced ferredoxin + Acetyl-CoA + CO2 + 2 H+ <=> 2 Oxidized ferredoxin + Pyruvate + CoA (R01196, EC 1.2.7.11). Catalysed by 2-oxoglutarate/2-oxoacid ferredoxin oxidoreductase subunit alpha: BN42_40402; 2-oxoglutarate/2-oxoacid ferredoxin oxidoreductase subunit beta: BN42_40401.
- 3-Methyl-2-oxobutanoic acid => 2-Methylpropanoyl-CoA. 3-Methyl-2-oxobutanoic acid + CoA + NAD+ <=> 2-Methylpropanoyl-CoA + CO2 + NADH + H+ (R01210, EC 1.2.1.25). Catalysed by 2-oxoisovalerate dehydrogenase E1 component subunit alpha: pdhA (BN42_40452); 2-oxoisovalerate dehydrogenase E1 component subunit beta: pdhB (BN42_40451); dihydrolipoyl dehydrogenase: lpd; 2-oxoisovalerate dehydrogenase E2 component (dihydrolipoyl transacylase): pdhC (BN42_40450).
- 2-Oxobutanoate <=> (S)-2-Aminobutanoate. (S)-2-Aminobutanoate + 2-Oxoglutarate <=> 2-Oxobutanoate + L-Glutamate (R10991, EC 2.6.1.42). Catalysed by branched-chain amino acid aminotransferase: ilvE.
- (S)-3-Methyl-2-oxopentanoic acid => (S)-2-Methylbutanoyl-CoA. (S)-3-Methyl-2-oxopentanoic acid + CoA + NAD+ <=> (S)-2-Methylbutanoyl-CoA + CO2 + NADH + H+ (R03171, EC 1.2.1.25). Catalysed by 2-oxoisovalerate dehydrogenase E1 component subunit alpha: pdhA; 2-oxoisovalerate dehydrogenase E1 component subunit beta: pdhB; dihydrolipoyl dehydrogenase: lpd; 2-oxoisovalerate dehydrogenase E2 component (dihydrolipoyl transacylase): pdhC.
- alpha-Isopropylmalate => (2R,3S)-3-Isopropylmalate. (2R,3S)-3-Isopropylmalate <=> alpha-Isopropylmalate (R10170, EC 4.2.1.33). Catalysed by 3-isopropylmalate/(R)-2-methylmalate dehydratase large subunit: leuC; 3-isopropylmalate/(R)-2-methylmalate dehydratase small subunit: leuD.
- (2R,3S)-3-Isopropylmalate => 4-Methyl-2-oxopentanoate. (2R,3S)-3-Isopropylmalate + NAD+ <=> 4-Methyl-2-oxopentanoate + CO2 + NADH + H+ (R10052, EC 1.1.1.85). Catalysed by 3-isopropylmalate dehydrogenase: leuB.
- 4-Methyl-2-oxopentanoate <=> L-Leucine. L-Leucine + 2-Oxoglutarate <=> 4-Methyl-2-oxopentanoate + L-Glutamate (R01090, EC 2.6.1.42). Catalysed by branched-chain amino acid aminotransferase: ilvE.
- 4-Methyl-2-oxopentanoate => 3-Methylbutanoyl-CoA. 4-Methyl-2-oxopentanoate + CoA + NAD+ <=> 3-Methylbutanoyl-CoA + CO2 + NADH + H+ (R01651, EC 1.2.1.25). Catalysed by 2-oxoisovalerate dehydrogenase E1 component subunit alpha: pdhA; 2-oxoisovalerate dehydrogenase E1 component subunit beta: pdhB; dihydrolipoyl dehydrogenase: lpd; 2-oxoisovalerate dehydrogenase E2 component (dihydrolipoyl transacylase): pdhC.
- 2-(2'-Methylthio)ethylmalic acid <=> 3-(2'-Methylthio)ethylmalic acid (R08620, EC 4.2.1.170). Catalysed by 3-isopropylmalate/(R)-2-methylmalate dehydratase large subunit: leuC.
- Links 2-Oxo-5-methylthiopentanoic acid and Homomethionine. 2-Oxo-5-methylthiopentanoic acid + L-Amino acid <=> Homomethionine + 2-Oxo acid (R08622, EC 2.6.1.-). Catalysed by branched-chain amino acid aminotransferase: ilvE.
- 2-(3'-Methylthio)propylmalic acid <=> 3-(3'-Methylthio)propylmalic acid (R08624, EC 4.2.1.170). Catalysed by 3-isopropylmalate/(R)-2-methylmalate dehydratase large subunit: leuC.
- Links 2-Oxo-6-methylthiohexanoic acid and Dihomomethionine. 2-Oxo-6-methylthiohexanoic acid + L-Amino acid <=> Dihomomethionine + 2-Oxo acid (R08626, EC 2.6.1.-). Catalysed by branched-chain amino acid aminotransferase: ilvE.
- 2-(4'-Methylthio)butylmalic acid <=> 3-(4'-Methylthio)butylmalic acid (R08628, EC 4.2.1.170). Catalysed by 3-isopropylmalate/(R)-2-methylmalate dehydratase large subunit: leuC.
- 2-(5'-Methylthio)pentylmalic acid <=> 3-(5'-Methylthio)pentylmalic acid (R08634, EC 4.2.1.170). Catalysed by 3-isopropylmalate/(R)-2-methylmalate dehydratase large subunit: leuC.
- 2-(6'-Methylthio)hexylmalic acid <=> 3-(6'-Methylthio)hexylmalic acid (R08641, EC 4.2.1.170). Catalysed by 3-isopropylmalate/(R)-2-methylmalate dehydratase large subunit: leuC.
- 2-(7'-Methylthio)heptylmalic acid <=> 3-(7'-Methylthio)heptylmalic acid (R08645, EC 4.2.1.170). Catalysed by 3-isopropylmalate/(R)-2-methylmalate dehydratase large subunit: leuC.

This pathway is 2-Oxocarboxylic acid metabolism - Mycobacterium canettii CIPT 140070010.
KEGG pathway mcx01210
Class: Pathway map

Modules complete in this genome:
- Valine/isoleucine biosynthesis, pyruvate => valine / 2-oxobutanoate => isoleucine (M00019)
- Ornithine biosynthesis, glutamate => ornithine (M00028)
- Citrate cycle, first carbon oxidation, oxaloacetate => 2-oxoglutarate (M00010)
- Citrate cycle, second carbon oxidation, 2-oxoglutarate => oxaloacetate (M00011)
- Leucine biosynthesis, 2-oxoisovalerate => 2-oxoisocaproate (M00432)
- Pyruvate oxidation, pyruvate => acetyl-CoA (M00307)
